AGORA2 Clostridium colicanis DSM 13634: Pentose phosphate pathway
Organism: Clostridium colicanis DSM 13634
15 reactions and 17 genes.

1. Deoxyribokinase, EC 2.7.1.15
   ATP + 2-deoxy-D-ribose => 2-deoxy-D-ribose 5-phosphate(2-) + ADP + H+  (cytosol)
   Genes: CLCOL_RS07210

2. 2-Deoxy-D-ribose-5-phosphate acetaldehyde-lyase, EC 4.1.2.4
   2-deoxy-D-ribose 5-phosphate(2-) <=> Acetaldehyde + Glyceraldehyde 3-phosphate  (cytosol)
   Genes: CLCOL_RS10760

3. 2-dehydro-3-deoxy-D-gluconate-6-phosphate, EC 4.1.2.14
   2-Dehydro-3-deoxy-D-gluconate 6-phosphate <=> Glyceraldehyde 3-phosphate + Pyruvate  (cytosol)
   Genes: (CLCOL_RS06900 or CLCOL_RS10380) and (CLCOL_RS10380 or CLCOL_RS06900)

4. Transaldolase, EC 2.2.1.2
   Glyceraldehyde 3-phosphate + Sedoheptulose 7-phosphate <=> D-Erythrose 4-phosphate + D-Fructose 6-phosphate  (cytosol)
   Genes: CLCOL_RS07975 or CLCOL_RS04460 or CLCOL_RS10445

5. Sedoheptulose 1,7-bisphosphate D-glyceraldehyde-3-phosphate-lyase, EC 4.1.2.13
   Sedoheptulose 1,7-bisphosphate <=> Dihydroxyacetone phosphate + D-Erythrose 4-phosphate  (cytosol)
   Genes: CLCOL_RS06075

6. Transketolase, EC 2.2.1.1
   D-Erythrose 4-phosphate + D-xylulose 5-phosphate(2-) <=> D-Fructose 6-phosphate + Glyceraldehyde 3-phosphate  (cytosol)
   Genes: CLCOL_RS10455 or CLCOL_RS09690 or CLCOL_RS09685

7. Transketolase, EC 2.2.1.1
   alpha-D-Ribose 5-phosphate + D-xylulose 5-phosphate(2-) <=> Glyceraldehyde 3-phosphate + Sedoheptulose 7-phosphate  (cytosol)
   Genes: CLCOL_RS10455 or CLCOL_RS09690 or CLCOL_RS09685

8. ATPSedoheptulose 7-phosphate 1-phosphotransferase, EC 2.7.1.11
   ATP + Sedoheptulose 7-phosphate => ADP + H+ + Sedoheptulose 1,7-bisphosphate  (cytosol)
   Genes: CLCOL_RS09795

9. 2-Deoxy-D-Ribose 1-Phosphate 1, 5-Phosphomutase Ec:5.4.2.7
   2-Deoxy-D-ribose 1-phosphate <=> 2-deoxy-D-ribose 5-phosphate(2-)  (cytosol)
   Genes: CLCOL_RS10765

10. Phosphopentomutase, EC 5.4.2.-, 5.4.2.2, 5.4.2.7
   alpha-D-Ribose 1-phosphate <=> alpha-D-Ribose 5-phosphate  (cytosol)
   Genes: CLCOL_RS10765

11. Phosphoribosylpyrophosphate Synthetase, EC 2.7.6.1
   ATP + alpha-D-Ribose 5-phosphate <=> AMP + H+ + 5-Phospho-alpha-D-ribose 1-diphosphate  (cytosol)
   Genes: CLCOL_RS08165

12. Ribose-5-Phosphate Isomerase, EC 5.3.1.6
   alpha-D-Ribose 5-phosphate <=> D-ribulose 5-phosphate(2-)  (cytosol)
   Genes: CLCOL_RS05590

13. Ribulose 5-Phosphate 3-Epimerase, EC 5.1.3.1
   D-ribulose 5-phosphate(2-) <=> D-xylulose 5-phosphate(2-)  (cytosol)
   Genes: CLCOL_RS02790

14. Ribokinase, EC 2.7.1.15
   ATP + D-ribose => ADP + H+ + alpha-D-Ribose 5-phosphate  (cytosol)
   Genes: CLCOL_RS07210

15. Xylulokinase, EC 2.7.1.17
   ATP + D-xylulose => ADP + H+ + D-xylulose 5-phosphate(2-)  (cytosol)
   Genes: CLCOL_RS10450

Genes: CLCOL_RS07210, CLCOL_RS10760, CLCOL_RS06900, CLCOL_RS10380, CLCOL_RS06075, CLCOL_RS09795, CLCOL_RS10765, CLCOL_RS08165, CLCOL_RS02790, CLCOL_RS05590, CLCOL_RS07975, CLCOL_RS04460, CLCOL_RS10445, CLCOL_RS10455, CLCOL_RS09690, CLCOL_RS09685, CLCOL_RS10450